Cardiolipin Biosynthesis CL(i-13:0/14:0/17:0/a-25:0) (SMP0677068)

Organism: Rattus norvegicus
Category: Metabolite Pathway / Metabolic
Propagated by homology from SMP0231352

Summary:
Cardiolipin (CL) is an important component of the inner mitochondrial membrane where it constitutes about 20% of the total lipid composition. It is essential for the optimal function of numerous enzymes that are involved in mitochondrial energy metabolism (Wikipedia). Cardiolipin biosynthesis occurs mainly in the mitochondria, but there also exists an alternative synthesis route for CDP-diacylglycerol that takes place in the endoplasmic reticulum. This second route may supplement this pathway. All membrane-localized enzymes are coloured dark green in the image. First, dihydroxyacetone phosphate (or glycerone phosphate) from glycolysis is used by the cytosolic enzyme glycerol-3-phosphate dehydrogenase [NAD(+)] to synthesize sn-glycerol 3-phosphate. Second, the mitochondrial outer membrane enzyme glycerol-3-phosphate acyltransferase esterifies an acyl-group to the sn-1 position of sn-glycerol 3-phosphate to form 1-acyl-sn-glycerol 3-phosphate (lysophosphatidic acid or LPA). Third, the enzyme 1-acyl-sn-glycerol-3-phosphate acyltransferase converts LPA into phosphatidic acid (PA or 1,2-diacyl-sn-glycerol 3-phosphate) by esterifying an acyl-group to the sn-2 position of the glycerol backbone. PA is then transferred to the inner mitochondrial membrane to continue cardiolipin synthesis. Fourth, magnesium-dependent phosphatidate cytidylyltransferase catalyzes the conversion of PA into CDP-diacylglycerol. Fifth, CDP-diacylglycerol--glycerol-3-phosphate 3-phosphatidyltransferase synthesizes phosphatidylglycerophosphate (PGP). Sixth, phosphatidylglycerophosphatase and protein-tyrosine phosphatase dephosphorylates PGP to form phosphatidylglycerol (PG). Last, cardiolipin synthase catalyzes the synthesis of cardiolipin by transferring a phosphatidyl group from a second CDP-diacylglycerol to PG. It requires a divalent metal cation cofactor.

References:
PMID 15057822, PMID 22673903, PMID 15489334, PMID 15632090